# Mycolic acid biosynthesis - Mycobacterium tuberculosis variant bovis BCG Pasteur 1173P2
KEGG pathway mbb00074
Organism: Mycobacterium tuberculosis variant bovis BCG Pasteur 1173P2 (Prokaryotes > Bacteria > Actinomycetota > Mycobacterium)
The steps and any description are KEGG's general ones. This genome's genes are matched to them by orthology.
Class: Metabolism > Lipid metabolism

Mycolic acids are alpha-alkyl, beta-hydroxy long-chain fatty acids, which are essential components of the cell walls of mycobacteria and related bacteria such as Nocardia and Rhodococcus. The structures of mycolic acids are composed of a meromycolic chain and an alpha-branch. Functional groups and carbon chain lengths vary depending on the genus, species and strain levels of bacteria. Corynebacteria also synthesize mycolic acids, called corynomycolic acids, which are shorter and less modified than mycobacterial mycolic acids. In mycobacteria, the biosynthetic pathway starts with de novo synthesis and elongation of fatty acids by FAS I and FAS II, respectively. FAS II products undergo further elongation, desaturation and modification to produce meromycolic acids, while carboxylation of very-long-chain acyl-CoA further elongated by FAS I yields carboxyacyl-CoA (alpha-branch). Mycolic beta-ketoester formed by condensation of the activated meromycolic chain and the carboxylated acyl chain, upon reduction, leads to the mature mycolate, TMM (trehalose monomycolate). Mycolyltransferase (Ag85) then catalyzes the transfer of a mycolate from TMM to the cell wall arabinogalactan and to other TMMs to form mAGP and TDM (trehalose dimycolate), respectively.

Meromycolic acid biosynthesis, initiation and elongation FAS II (KasA and KasB) (module M00886, complete in this genome):
(1) Acetyl-CoA => Malonyl-CoA. ATP + Acetyl-CoA + HCO3- <=> ADP + Orthophosphate + Malonyl-CoA (R00742, EC 6.4.1.2). Catalysed by acetyl-CoA/propionyl-CoA/long-chain acyl-CoA carboxylase, biotin carboxylase, biotin carboxyl carrier protein: accA3 (BCG_3314); acetyl-CoA/propionyl-CoA carboxylase carboxyl transferase subunit: accD6 (BCG_2264).
(2) Malonyl-CoA + Acyl-carrier protein => Malonyl-[acyl-carrier protein]. Malonyl-CoA + Acyl-carrier protein <=> CoA + Malonyl-[acyl-carrier protein] (R01626, EC 2.3.1.39, 2.3.1.-). Catalysed by [acyl-carrier-protein] S-malonyltransferase: fabD2 (BCG_0698), fabD (BCG_2260); fatty acid synthase, bacteria type: fas (BCG_2545c).
(3) Long-chain acyl-CoA + Malonyl-[acyl-carrier protein] => Long-chain 3-oxoacyl-[acyl-carrier protein]. Long-chain acyl-CoA + Malonyl-[acyl-carrier protein] <=> Long-chain 3-oxoacyl-[acyl-carrier protein] + CoA + CO2 (R13257, EC 2.3.1.301). Catalysed by mycobacterial beta-ketoacyl-[acyl-carrier protein] synthase III: fabH (BCG_0577c).
(4) From the product of step 2: Long-chain acyl-[acyl-carrier protein] + Malonyl-[acyl-carrier protein] => Long-chain 3-oxoacyl-[acyl-carrier protein]. Long-chain acyl-[acyl-carrier protein] + Malonyl-[acyl-carrier protein] <=> Long-chain 3-oxoacyl-[acyl-carrier protein] + CO2 + Acyl-carrier protein (R13258, EC 2.3.1.293). Catalysed by meromycolic acid 3-oxoacyl-[acyl-carrier protein] synthase I: kasA (BCG_2262).
(5) Long-chain 3-oxoacyl-[acyl-carrier protein] => Long-chain (3R)-3-hydroxyacyl-[acyl-carrier protein]. Long-chain (3R)-3-hydroxyacyl-[acyl-carrier protein] + NADP+ <=> Long-chain 3-oxoacyl-[acyl-carrier protein] + NADPH + H+ (R13259, EC 1.1.1.-). Catalysed by meromycolic acid 3-oxoacyl-[acyl-carrier protein] reductase: fabG1 (BCG_1545).
(6) Long-chain (3R)-3-hydroxyacyl-[acyl-carrier protein] => Long-chain trans-2-enoyl-[acyl-carrier protein]. Long-chain (3R)-3-hydroxyacyl-[acyl-carrier protein] <=> Long-chain trans-2-enoyl-[acyl-carrier protein] + H2O (R13260, EC 4.2.1.-). Catalysed by meromycolic acid (3R)-3-hydroxyacyl-[acyl-carrier protein] dehydratase HadA: BCG_0684; meromycolic acid (3R)-3-hydroxyacyl-[acyl-carrier protein] dehydratase HadB: BCG_0685.
(7) Long-chain trans-2-enoyl-[acyl-carrier protein] => Long-chain acyl-[acyl-carrier protein]. Long-chain acyl-[acyl-carrier protein] + NAD+ <=> Long-chain trans-2-enoyl-[acyl-carrier protein] + NADH + H+ (R13261, EC 1.3.1.118). Catalysed by meromycolic acid enoyl-[acyl-carrier protein] reductase: inhA (BCG_1546).
(8) From the product of step 2: Very-long-chain acyl-[acyl-carrier protein] + Malonyl-[acyl-carrier protein] => Very-long-chain 3-oxoacyl-[acyl-carrier protein]. Very-long-chain acyl-[acyl-carrier protein] + Malonyl-[acyl-carrier protein] <=> Very-long-chain 3-oxoacyl-[acyl-carrier protein] + CO2 + Acyl-carrier protein (R13262, EC 2.3.1.293). Catalysed by meromycolic acid 3-oxoacyl-[acyl-carrier protein] synthase I: kasA.
(9) Very-long-chain 3-oxoacyl-[acyl-carrier protein] => Very-long-chain (3R)-3-hydroxyacyl-[acyl-carrier protein]. Very-long-chain (3R)-3-hydroxyacyl-[acyl-carrier protein] + NADP+ <=> Very-long-chain 3-oxoacyl-[acyl-carrier protein] + NADPH + H+ (R13263, EC 1.1.1.-). Catalysed by meromycolic acid 3-oxoacyl-[acyl-carrier protein] reductase: fabG1.
(10) Very-long-chain (3R)-3-hydroxyacyl-[acyl-carrier protein] => Very-long-chain trans-2-enoyl-[acyl-carrier protein]. Very-long-chain (3R)-3-hydroxyacyl-[acyl-carrier protein] <=> Very-long-chain trans-2-enoyl-[acyl-carrier protein] + H2O (R13264, EC 4.2.1.-). Catalysed by meromycolic acid (3R)-3-hydroxyacyl-[acyl-carrier protein] dehydratase HadA: BCG_0684; meromycolic acid (3R)-3-hydroxyacyl-[acyl-carrier protein] dehydratase HadB: BCG_0685.
(11) Very-long-chain trans-2-enoyl-[acyl-carrier protein] => Very-long-chain acyl-[acyl-carrier protein]. Very-long-chain acyl-[acyl-carrier protein] + NAD+ <=> Very-long-chain trans-2-enoyl-[acyl-carrier protein] + NADH + H+ (R13265, EC 1.3.1.118). Catalysed by meromycolic acid enoyl-[acyl-carrier protein] reductase: inhA.
(12) From the product of step 2: Ultra-long-chain mono-unsaturated acyl-[acyl-carrier protein] + Malonyl-[acyl-carrier protein] => Ultra-long-chain mono-unsaturated 3-oxo-fatty acyl-[acyl-carrier protein]. Ultra-long-chain mono-unsaturated acyl-[acyl-carrier protein] + Malonyl-[acyl-carrier protein] <=> Ultra-long-chain mono-unsaturated 3-oxo-fatty acyl-[acyl-carrier protein] + CO2 + Acyl-carrier protein (R13266, EC 2.3.1.293). Catalysed by meromycolic acid 3-oxoacyl-[acyl-carrier protein] synthase I: kasA.
(13) Ultra-long-chain mono-unsaturated 3-oxo-fatty acyl-[acyl-carrier protein] => Ultra-long-chain mono-unsaturated (3R)-3-hydroxyacyl-[acyl-carrier protein]. Ultra-long-chain mono-unsaturated (3R)-3-hydroxyacyl-[acyl-carrier protein] + NADP+ <=> Ultra-long-chain mono-unsaturated 3-oxo-fatty acyl-[acyl-carrier protein] + NADPH + H+ (R13267, EC 1.1.1.-). Catalysed by meromycolic acid 3-oxoacyl-[acyl-carrier protein] reductase: fabG1.
(14) Ultra-long-chain mono-unsaturated (3R)-3-hydroxyacyl-[acyl-carrier protein] => Ultra-long-chain mono-unsaturated trans-2-enoyl-[acyl-carrier protein]. Ultra-long-chain mono-unsaturated (3R)-3-hydroxyacyl-[acyl-carrier protein] <=> Ultra-long-chain mono-unsaturated trans-2-enoyl-[acyl-carrier protein] + H2O (R13268, EC 4.2.1.-). Catalysed by meromycolic acid (3R)-3-hydroxyacyl-[acyl-carrier protein] dehydratase HadA: BCG_0684; meromycolic acid (3R)-3-hydroxyacyl-[acyl-carrier protein] dehydratase HadB: BCG_0685.
(15) Ultra-long-chain mono-unsaturated trans-2-enoyl-[acyl-carrier protein] => Ultra-long-chain mono-unsaturated acyl-[acyl-carrier protein]. Ultra-long-chain mono-unsaturated acyl-[acyl-carrier protein] + NAD+ <=> Ultra-long-chain mono-unsaturated trans-2-enoyl-[acyl-carrier protein] + NADH + H+ (R13269, EC 1.3.1.118). Catalysed by meromycolic acid enoyl-[acyl-carrier protein] reductase: inhA.
(16) From the product of step 2: Ultra-long-chain di-unsaturated acyl-[acyl-carrier protein] + Malonyl-[acyl-carrier protein] => Ultra-long-chain di-unsaturated 3-oxo-fatty acyl-[acyl-carrier protein]. Ultra-long-chain di-unsaturated acyl-[acyl-carrier protein] + Malonyl-[acyl-carrier protein] <=> Ultra-long-chain di-unsaturated 3-oxo-fatty acyl-[acyl-carrier protein] + CO2 + Acyl-carrier protein (R13270, EC 2.3.1.294). Catalysed by meromycolic acid 3-oxoacyl-[acyl-carrier protein] synthase II: kasB (BCG_2263).
(17) Ultra-long-chain di-unsaturated 3-oxo-fatty acyl-[acyl-carrier protein] => Ultra-long-chain di-unsaturated (3R)-3-hydroxyacyl-[acyl-carrier protein]. Ultra-long-chain di-unsaturated (3R)-3-hydroxyacyl-[acyl-carrier protein] + NADP+ <=> Ultra-long-chain di-unsaturated 3-oxo-fatty acyl-[acyl-carrier protein] + NADPH + H+ (R13271, EC 1.1.1.-). Catalysed by meromycolic acid 3-oxoacyl-[acyl-carrier protein] reductase: fabG1.
(18) Ultra-long-chain di-unsaturated (3R)-3-hydroxyacyl-[acyl-carrier protein] => Ultra-long-chain di-unsaturated trans-2-enoyl-[acyl-carrier protein]. Ultra-long-chain di-unsaturated (3R)-3-hydroxyacyl-[acyl-carrier protein] <=> Ultra-long-chain di-unsaturated trans-2-enoyl-[acyl-carrier protein] + H2O (R13272, EC 4.2.1.-). Catalysed by meromycolic acid (3R)-3-hydroxyacyl-[acyl-carrier protein] dehydratase HadB: BCG_0685; meromycolic acid (3R)-3-hydroxyacyl-[acyl-carrier protein] dehydratase HadC: BCG_0686; meromycolic acid (3R)-3-hydroxyacyl-[acyl-carrier protein] dehydratase HadD: BCG_0547c.
(19) Ultra-long-chain di-unsaturated trans-2-enoyl-[acyl-carrier protein] => Ultra-long-chain di-unsaturated acyl-[acyl-carrier protein]. Ultra-long-chain di-unsaturated acyl-[acyl-carrier protein] + NAD+ <=> Ultra-long-chain di-unsaturated trans-2-enoyl-[acyl-carrier protein] + NADH + H+ (R13273, EC 1.3.1.118). Catalysed by meromycolic acid enoyl-[acyl-carrier protein] reductase: inhA.

Mycolic acid biosynthesis, meromycolic acid + alpha-carboxyacyl-CoA + trehalose => TMM => TDM/mAGP/GMM (module M00887, complete in this genome):
(1) Very-long-chain acyl-CoA => Very-long-chain alpha-carboxyacyl-CoA. ATP + Very-long-chain acyl-CoA + HCO3- <=> ADP + Orthophosphate + Very-long-chain alpha-carboxyacyl-CoA (R13256, EC 6.4.1.-). Catalysed by acetyl-CoA/propionyl-CoA/long-chain acyl-CoA carboxylase, biotin carboxylase, biotin carboxyl carrier protein: accA3; long-chain acyl-CoA carboxylase carboxyl transferase subunit: accD4 (BCG_3861c); propionyl-CoA/long-chain acyl-CoA carboxylase carboxyl transferase subunit: accD5 (BCG_3309); acyl-CoA carboxylase epsilon subunit: BCG_3310.
(2) New starting compound: Meromycolic acid => Meromycoloyl-[acp Pks13]. ATP + Meromycolic acid + Acyl-carrier protein <=> AMP + Diphosphate + Meromycoloyl-[acp Pks13] (R13274, EC 6.2.1.-). Catalysed by fatty acyl-AMP ligase FadD32: fadD32 (BCG_3863c).
(3) Meromycoloyl-[acp Pks13] + Very-long-chain alpha-carboxyacyl-CoA + alpha,alpha-Trehalose => Trehalose mycolic-beta-ketoester. Meromycoloyl-[acp] + Very-long-chain alpha-carboxyacyl-CoA + alpha,alpha-Trehalose <=> Trehalose mycolic-beta-ketoester + CoA + CO2 + Acyl-carrier protein (R13275). Catalysed by polyketide synthase 13: pks13 (BCG_3862c).
(4) Trehalose mycolic-beta-ketoester => Trehalose monomycolate. Trehalose monomycolate + NADP+ <=> Trehalose mycolic-beta-ketoester + NADPH + H+ (R13276). Catalysed by mycolic acid reductase: BCG_2529.
(5) Trehalose monomycolate => Trehalose dimycolate. 2 Trehalose monomycolate <=> alpha,alpha-Trehalose + Trehalose dimycolate (R13277, EC 2.3.1.122). Catalysed by diacylglycerol O-acyltransferase / trehalose O-mycolyltransferase / mycolyltransferase Ag85: fbpC (BCG_0163c), fbpB (BCG_1923c), fbpA (BCG_3866c).
(6) From the product of step 4: Trehalose monomycolate => mAGP. Trehalose monomycolate + AGP <=> alpha,alpha-Trehalose + mAGP (R13278, EC 2.3.1.-). Catalysed by diacylglycerol O-acyltransferase / trehalose O-mycolyltransferase / mycolyltransferase Ag85: fbpC, fbpB, fbpA.
(7) From the product of step 4: Trehalose monomycolate + D-Glucose => Glucose monomycolate. Trehalose monomycolate + D-Glucose <=> alpha,alpha-Trehalose + Glucose monomycolate (R13280, EC 2.3.1.-). Catalysed by diacylglycerol O-acyltransferase / trehalose O-mycolyltransferase / mycolyltransferase Ag85: fbpC, fbpB, fbpA.

Further reactions:
* Trehalose dimycolate => Mycolic acid. Trehalose dimycolate + H2O <=> Mycolic acid + Trehalose monomycolate (R13279). Catalysed by trehalose dimycolate hydrolase: cut3 (BCG_3517).
* Apo-[acyl-carrier protein] => Acyl-carrier protein. CoA + Apo-[acyl-carrier protein] <=> Adenosine 3',5'-bisphosphate + Acyl-carrier protein (R01625, EC 2.7.8.7). Catalysed by holo-[acyl-carrier protein] synthase: acpS (BCG_2544c); enterobactin synthetase component D / holo-[acyl-carrier protein] synthase: BCG_2812c.

Other genes on the map:
* /: holo-[acyl-carrier protein] synthase [EC:6.3.2.14 2.7.8.7]
* BCG_1406: Probable acyl carrier protein [K02078]
* acpM (BCG_2261): Meromycolate extension acyl carrier protein acpM [K02078]
* desA1 (BCG_0877c): Probable acyl-[acyl-carrier protein] desaturase desA1 [K03921; EC 1.14.19.2, 1.14.19.11, 1.14.19.26]
* desA2 (BCG_1154): Possible acyl-[acyl-carrier protein] desaturase desA2 [K03922; EC 1.14.19.2, 1.14.19.-]
* umaA1 (BCG_0509): Possible mycolic acid synthase umaA1 [K26590; EC 2.1.1.-]
* pcaA (BCG_0510c): Mycolic acid synthase pcaA [K26591]
* mmaA4 (BCG_0691c): Methoxy mycolic acid synthase 4 mmaA4 [K26592]
* mmaA3 (BCG_0692c): MEthoxy mycolic acid synthase 3 mmaA3 [K26593]
* mmaA2 (BCG_0693c): Methoxy mycolic acid synthase 2 mmaA2 [K26595]
* mmaA1 (BCG_0694c): Methoxy mycolic acid synthase 1 mmaA1 [K26594; EC 2.1.1.-]
* cmaA2 (BCG_0546c): Cyclopropane-fatty-acyl-phospholipid synthase 2 cmaA2 [K26596]
* fgd2 (BCG_0166c): Putative f420-dependant glucose-6-phosphate dehydrogenase fgd2 [K00120; EC 1.1.98.-]

Modules complete in this genome:
* Mycolic acid biosynthesis, meromycolic acid + alpha-carboxyacyl-CoA + trehalose => TMM => TDM/mAGP/GMM (M00887)
* Meromycolic acid biosynthesis, initiation and elongation FAS II (KasA) (M00885)
* Meromycolic acid biosynthesis, initiation and elongation FAS II (KasA and KasB) (M00886)
